Pathway: C5-Branched dibasic acid metabolism - Yersinia enterocolitica 2516-87
KEGG pathway yet00660
Organism: Yersinia enterocolitica 2516-87 (Prokaryotes > Bacteria > Enterobacteria > Yersinia)
Projected from a reference pathway through KEGG orthologs, so not all of it need apply to this organism.
Class: Metabolism > Carbohydrate metabolism

Isoleucine biosynthesis, pyruvate => 2-oxobutanoate (module M00535, partly present)
1) Pyruvate => (R)-2-Methylmalate. Reaction R07399. No gene is listed for this step.
2) (R)-2-Methylmalate <=> 2-Methylmaleate. (R)-2-Methylmalate <=> 2-Methylmaleate + H2O (R03896, EC 4.2.1.35). Catalysed by 3-isopropylmalate/(R)-2-methylmalate dehydratase large subunit: leuC (CH48_950); 3-isopropylmalate/(R)-2-methylmalate dehydratase small subunit: leuD (CH48_951).
3) 2-Methylmaleate <=> D-erythro-3-Methylmalate. 2-Methylmaleate + H2O <=> D-erythro-3-Methylmalate (R03898, EC 4.2.1.35). Catalysed by 3-isopropylmalate/(R)-2-methylmalate dehydratase large subunit: leuC; 3-isopropylmalate/(R)-2-methylmalate dehydratase small subunit: leuD.
4) D-erythro-3-Methylmalate <=> 2-Oxobutanoate. 2-Oxobutanoate + CO2 + NADH + H+ <=> D-erythro-3-Methylmalate + NAD+ (R00994, EC 1.1.1.85). Catalysed by 3-isopropylmalate dehydrogenase: leuB (CH48_949).

Further reactions
  Pyruvate => (S)-2-Acetolactate. (S)-2-Acetolactate + CO2 <=> 2 Pyruvate (R00226, EC 2.2.1.6). Catalysed by acetolactate synthase I/II/III large subunit: alsS (CH48_1468), ilvB (CH48_944), ilvB (CH48_1835), ilvB (CH48_3759); acetolactate synthase I/III small subunit: ilvN (CH48_943), ilvN (CH48_3758); acetolactate synthase II small subunit: ilvM (CH48_1836).
  (S)-2-Acetolactate => (R)-Acetoin. (S)-2-Acetolactate <=> (R)-Acetoin + CO2 (R02948, EC 4.1.1.5). Catalysed by acetolactate decarboxylase: budA (CH48_1467).
  L-threo-3-Methylaspartate <=> L-Glutamate (R00262, EC 5.4.99.1). Catalysed by methylaspartate mutase sigma subunit: mamA (CH48_1492); methylaspartate mutase epsilon subunit: CH48_1494.
  Itaconate <=> Itaconyl-CoA. ATP + Itaconate + CoA <=> ADP + Orthophosphate + Itaconyl-CoA (R02404, EC 6.2.1.5). Catalysed by succinyl-CoA synthetase alpha subunit: sucD (CH48_2885); succinyl-CoA synthetase beta subunit: sucC (CH48_2884).
  L-threo-3-Methylaspartate => Mesaconate. L-threo-3-Methylaspartate <=> Mesaconate + Ammonia (R03696, EC 4.3.1.2). Catalysed by methylaspartate ammonia-lyase: CH48_1495.
